Model Exported from COBRA Toolbox (emilpaulitz/PCM): MetaCyc:purine deoxyribonucleosides salvage
Organism: an organism or community that the file does not name
6 reactions and 3 genes.

1. ATP:dADP phosphotransferase (R01137), EC 2.7.4.6
   Adenosine 5-triphosphate + dADP → Adenosine 5-diphosphate + dATP  (chloroplast)
   Genes: ATBur_0_5G61980

2. ATP:dAMP phosphotransferase (reversible) (R01547_REV_EXP_1)
   Adenosine 5-diphosphate + dADP → Adenosine 5-triphosphate + dAMP  (chloroplast)
   Genes: ATBur_0_5G35720

3. ATP:dAMP phosphotransferase (R01547_EXP_1)
   Adenosine 5-triphosphate + dAMP → Adenosine 5-diphosphate + dADP  (chloroplast)
   Genes: ATBur_0_5G35720

4. ATP:dAMP phosphotransferase (reversible) (R01547_REV_EXP_2)
   Adenosine 5-diphosphate + dADP → Adenosine 5-triphosphate + dAMP  (chloroplast)
   Genes: ATBur_0_5G47000

5. ATP:dAMP phosphotransferase (R01547_EXP_2)
   Adenosine 5-triphosphate + dAMP → Adenosine 5-diphosphate + dADP  (chloroplast)
   Genes: ATBur_0_5G47000

6. ATP:dGDP phosphotransferase (R01857)
   Adenosine 5-triphosphate + H+, proton + dGDP → Adenosine 5-diphosphate + dGTP  (chloroplast)
   Genes: ATBur_0_5G61980

Genes: ATBur_0_5G61980, ATBur_0_5G35720, ATBur_0_5G47000